One subsystem of BiGGr 316407_41, a genome-scale metabolic model of Escherichia coli str. K-12 substr. W3110 (genome 316407.41): 24 reactions and 24 genes.
The model file names no subsystems; reactions are grouped by the subsystem or pathway that their identifiers have in BiGG, VMH, KEGG or MetaCyc, so a group may be only a fragment of its pathway.

1. 3-deoxy-D-arabino-heptulosonate 7-phosphate synthetase, EC 2.5.1.54
   D-erythrose 4-phosphate(2-) + H2O + phosphonatoenolpyruvate => 7-phospho-2-dehydro-3-deoxy-D-arabino-heptonate + phosphate  (cytosol)
   Genes: IHCJIIMH_02535 or IHCJIIMH_00662 or IHCJIIMH_01632

2. 3-dehydroquinate synthase, EC 4.2.3.4
   7-phospho-2-dehydro-3-deoxy-D-arabino-heptonate => 3-dehydroquinate + phosphate  (cytosol)
   Genes: IHCJIIMH_03813

3. 3-dehydroquinate dehydratase, irreversible, EC 4.2.1.10
   3-dehydroquinate => 3-dehydroshikimate + H2O  (cytosol)
   Genes: IHCJIIMH_01621

4. shikimate dehydrogenase, EC 1.1.1.25, 1.1.1.282
   3-dehydroshikimate + hydron + NADPH(4-) <=> NADP(3-) + shikimate  (cytosol)
   Genes: IHCJIIMH_03921 or IHCJIIMH_01620

5. Quinate dehydrogenase (NADP)
   NADP(3-) + (-)-quinic acid => 3-dehydroquinate + 2 hydron + NADPH(4-)  (cytosol)
   Genes: IHCJIIMH_01620

6. indole-3-glycerol-phosphate synthase, EC 4.1.1.48
   1-(2-carboxylatophenylamino)-1-deoxy-D-ribulose 5-phosphate(3-) + hydron => (1S,2R)-1-C-(indol-3-yl)glycerol 3-phosphate(2-) + CO2 + H2O  (cytosol)
   Genes: IHCJIIMH_01210

7. tryptophan synthase (indoleglycerol phosphate), EC 4.1.2.8, 4.2.1.20
   (1S,2R)-1-C-(indol-3-yl)glycerol 3-phosphate(2-) => glyceraldehyde 3-phosphate(2-) + 3H-indole  (cytosol)
   Genes: IHCJIIMH_01208 and IHCJIIMH_01209

8. Tryptophanase (L-tryptophan), EC 4.1.99.1
   H2O + L-tryptophan zwitterion <=> 3H-indole + ammonium + pyruvate  (cytosol)
   Genes: IHCJIIMH_03482

9. tryptophan synthase (indole), EC 4.2.1.122, 4.2.1.20
   3H-indole + L-serine => H2O + L-tryptophan zwitterion  (cytosol)
   Genes: IHCJIIMH_01208 and IHCJIIMH_01209

10. tryptophan synthase (indoleglycerol phosphate), EC 4.2.1.20
   (1S,2R)-1-C-(indol-3-yl)glycerol 3-phosphate(2-) + L-serine => glyceraldehyde 3-phosphate(2-) + H2O + L-tryptophan zwitterion  (cytosol)
   Genes: IHCJIIMH_01208 and IHCJIIMH_01209

11. prephenate dehydratase, EC 4.2.1.51, 4.2.1.91
   hydron + prephenate(2-) => CO2 + H2O + keto-phenylpyruvate  (cytosol)
   Genes: IHCJIIMH_02533

12. phenylalanine transaminase, EC 2.6.1.1, 2.6.1.5, 2.6.1.57
   2-oxoglutarate(2-) + L-phenylalanine zwitterion <=> L-glutamate(1-) + keto-phenylpyruvate  (cytosol)
   Genes: IHCJIIMH_03975 or IHCJIIMH_00836 or IHCJIIMH_03419

13. tyrosine transaminase, EC 2.6.1.1, 2.6.1.5, 2.6.1.57
   2-oxoglutarate(2-) + L-tyrosine <=> 3-(4-hydroxyphenyl)pyruvate + L-glutamate(1-)  (cytosol)
   Genes: IHCJIIMH_03975 or IHCJIIMH_00836 or IHCJIIMH_03419

14. shikimate kinase, EC 2.7.1.71
   ATP(4-) + shikimate => ADP(3-) + hydron + 3-phosphonatoshikimate(3-)  (cytosol)
   Genes: IHCJIIMH_03812 or IHCJIIMH_00297

15. 3-phosphoshikimate 1-carboxyvinyltransferase, EC 2.5.1.19
   phosphonatoenolpyruvate + 3-phosphonatoshikimate(3-) <=> 5-O-(1-carboxylatovinyl)-3-phosphonatoshikimate + phosphate  (cytosol)
   Genes: IHCJIIMH_00816

16. chorismate synthase, EC 4.2.3.5
   5-O-(1-carboxylatovinyl)-3-phosphonatoshikimate => chorismate(2-) + phosphate  (cytosol)
   Genes: IHCJIIMH_02261

17. anthranilate synthase, EC 4.1.3.27
   chorismate(2-) + L-glutamine => anthranilate + L-glutamate(1-) + hydron + pyruvate  (cytosol)
   Genes: IHCJIIMH_01211 and IHCJIIMH_01212

18. anthranilate phosphoribosyltransferase, EC 2.4.2.18
   anthranilate + 5-O-phosphonato-alpha-D-ribofuranosyl diphosphate(5-) => diphosphate(3-) + N-(5-phosphonato-beta-D-ribosyl)anthranilate  (cytosol)
   Genes: IHCJIIMH_01211

19. phosphoribosylanthranilate isomerase (irreversible), EC 5.3.1.24
   N-(5-phosphonato-beta-D-ribosyl)anthranilate => 1-(2-carboxylatophenylamino)-1-deoxy-D-ribulose 5-phosphate(3-)  (cytosol)
   Genes: IHCJIIMH_01210

20. acetyl-CoA:anthranilate acetyltransferase
   acetyl-CoA(4-) + anthranilate => N-acetylanthranilate + coenzyme A(4-)  (cytosol)
   Genes: IHCJIIMH_01385

21. chorismate mutase, EC 5.4.99.5
   chorismate(2-) => prephenate(2-)  (cytosol)
   Genes: IHCJIIMH_02533 or IHCJIIMH_02534

22. prephenate dehydrogenase, EC 1.3.1.12
   NAD(1-) + prephenate(2-) => 3-(4-hydroxyphenyl)pyruvate + CO2 + NADH(2-)  (cytosol)
   Genes: IHCJIIMH_02534

23. phospho-L-tyrosine phosphatase (periplasmic)
   H2O + O(4)-phosphonatotyrosine(2-) => phosphate + L-tyrosine  (periplasm)
   Genes: IHCJIIMH_03977

24. Quinate dehydrogenase, EC 1.1.1.24, 1.1.1.282
   NAD(1-) + (-)-quinic acid => 3-dehydroquinate + 2 hydron + NADH(2-)  (cytosol)
   Genes: IHCJIIMH_01620

Genes: IHCJIIMH_03921, IHCJIIMH_01620, IHCJIIMH_03482, IHCJIIMH_01208, IHCJIIMH_01209, IHCJIIMH_00816, IHCJIIMH_01211, IHCJIIMH_01212, IHCJIIMH_02533, IHCJIIMH_02534, IHCJIIMH_02261, IHCJIIMH_01210, IHCJIIMH_01621, IHCJIIMH_02535, IHCJIIMH_00662, IHCJIIMH_01632, IHCJIIMH_03975, IHCJIIMH_00836, IHCJIIMH_03419, IHCJIIMH_01385, IHCJIIMH_03977, IHCJIIMH_03812, IHCJIIMH_00297, IHCJIIMH_03813

Subsystem: Tyrosine, Tryptophan, and Phenylalanine Metabolism